Purine synthesis in an organism or community that the file does not name
Subsystem of Tepidimicrobiaceae_MAG_11_testmultiplegenomes (TheMEMOLab/SalmonMicrobialGenomeAtlas_SMGA), a genome-scale metabolic model of an organism or community that the file does not name. It holds 10 reactions and 10 genes.

- 5-Amino-4-imidazolecarboxyamide + 5-Phospho-alpha-D-ribose 1-diphosphate -> 5-Amino-1-(5-Phospho-D-ribosyl)imidazole-4-carboxamide + proton + Diphosphate in the cytosol. 1-(5-Phosphoribosyl)-5-amino-4-imidazolecarboxamide:pyrophosphate phosphoribosyltransferase, encoded by Tepidimicrobiaceae_MAG_11__testmultiplegenomes.RAST.CDS.1530.
- 10-Formyltetrahydrofolate + 5-Amino-1-(5-Phospho-D-ribosyl)imidazole-4-carboxamide <-> 5-Formamido-1-(5-phospho-D-ribosyl)imidazole-4-carboxamide + 5,6,7,8-Tetrahydrofolate in the cytosol. Phosphoribosylaminoimidazolecarboxamide Formyltransferase (EC 2.1.2.3), encoded by Tepidimicrobiaceae_MAG_11__testmultiplegenomes.RAST.CDS.1047.
- Water + IMP <-> 5-Formamido-1-(5-phospho-D-ribosyl)imidazole-4-carboxamide in the cytosol. IMP Cyclohydrolase (EC 2.1.2.3, 3.5.4.10), encoded by Tepidimicrobiaceae_MAG_11__testmultiplegenomes.RAST.CDS.1047.
- 5-amino-1-(5-phospho-D-ribosyl)imidazole-4-carboxylate <-> 5-phosphoribosyl-5-carboxyaminoimidazole in the cytosol. phosphoribosylaminoimidazole carboxylase (mutase rxn) (EC 5.4.99.18), encoded by Tepidimicrobiaceae_MAG_11__testmultiplegenomes.RAST.CDS.1600.
- L-glutamine + Water + 5-Phospho-alpha-D-ribose 1-diphosphate -> L-glutamate + Diphosphate + 5-Phospho-beta-D-ribosylamine in the cytosol. Glutamine Phosphoribosyldiphosphate Amidotransferase (EC 2.4.2.14), encoded by Tepidimicrobiaceae_MAG_11__testmultiplegenomes.RAST.CDS.1599 or Tepidimicrobiaceae_MAG_11__testmultiplegenomes.RAST.CDS.1050.
- ATP + Glycine + 5-Phospho-beta-D-ribosylamine -> ADP + N1-(5-Phospho-D-ribosyl)glycinamide + proton + hydrogenphosphate in the cytosol. phosphoribosylglycinamide synthetase, encoded by Tepidimicrobiaceae_MAG_11__testmultiplegenomes.RAST.CDS.1046.
- 10-Formyltetrahydrofolate + N1-(5-Phospho-D-ribosyl)glycinamide -> N2-Formyl-N1-(5-phospho-D-ribosyl)glycinamide + proton + 5,6,7,8-Tetrahydrofolate in the cytosol. phosphoribosylglycinamide formyltransferase, irreversible, encoded by Tepidimicrobiaceae_MAG_11__testmultiplegenomes.RAST.CDS.1048.
- ATP + N2-Formyl-N1-(5-phospho-D-ribosyl)glycinamide + L-glutamine + Water -> ADP + 2-(Formamido)-N1-(5-phospho-D-ribosyl)acetamidine + L-glutamate + proton + hydrogenphosphate in the cytosol. Phosphoribosylformylglycinamidine Synthase (EC 6.3.5.3), encoded by Tepidimicrobiaceae_MAG_11__testmultiplegenomes.RAST.CDS.1601 and Tepidimicrobiaceae_MAG_11__testmultiplegenomes.RAST.CDS.1601.
- ATP + 2-(Formamido)-N1-(5-phospho-D-ribosyl)acetamidine -> ADP + 5-amino-1-(5-phospho-D-ribosyl)imidazole + 2 proton + hydrogenphosphate in the cytosol. phosphoribosylaminoimidazole synthase (EC 6.3.3.1), encoded by Tepidimicrobiaceae_MAG_11__testmultiplegenomes.RAST.CDS.1049.
- 5-amino-1-(5-phospho-D-ribosyl)imidazole-4-carboxylate + L-aspartate + ATP -> (S)-2-[5-Amino-1-(5-phospho-D-ribosyl)imidazole-4-carboxamido]succinate + ADP + proton + hydrogenphosphate in the cytosol. phosphoribosylaminoimidazolesuccinocarboxamide synthase (EC 6.3.2.6), encoded by Tepidimicrobiaceae_MAG_11__testmultiplegenomes.RAST.CDS.351.

Genes: Tepidimicrobiaceae_MAG_11__testmultiplegenomes.RAST.CDS.1530, Tepidimicrobiaceae_MAG_11__testmultiplegenomes.RAST.CDS.1047, Tepidimicrobiaceae_MAG_11__testmultiplegenomes.RAST.CDS.1600, Tepidimicrobiaceae_MAG_11__testmultiplegenomes.RAST.CDS.1048, Tepidimicrobiaceae_MAG_11__testmultiplegenomes.RAST.CDS.1599, Tepidimicrobiaceae_MAG_11__testmultiplegenomes.RAST.CDS.1050, Tepidimicrobiaceae_MAG_11__testmultiplegenomes.RAST.CDS.1046, Tepidimicrobiaceae_MAG_11__testmultiplegenomes.RAST.CDS.1049, Tepidimicrobiaceae_MAG_11__testmultiplegenomes.RAST.CDS.351, Tepidimicrobiaceae_MAG_11__testmultiplegenomes.RAST.CDS.1601